C_acetobutylicum (DriesClose/Validation-PaRMMoSaHN): PWY-8425
Organism: an organism or community that the file does not name
14 reactions and 6 genes.

reaction | equation | compartment | EC | gene rule | PMID
Acetyl-CoA:acetyl-CoA C-acetyltransferase | 2 Acetyl-CoA <=> CoA + Acetoacetyl-CoA | cytosol | 2.3.1.16, 2.3.1.9 | BCPNCO_14705 or BCPNCO_19510 | -
(R)-3-Hydroxybutanoyl-CoA:NADP+ oxidoreductase | H+ + NADPH + Acetoacetyl-CoA => NADP + (R)-3-Hydroxybutanoyl-CoA | cytosol | 1.1.1.36 | BCPNCO_13360 or BCPNCO_18240 | -
(3R)-3-Hydroxybutanoyl-CoA hydro-lyase | (R)-3-Hydroxybutanoyl-CoA <=> H2O + Crotonyl-CoA | cytosol | 4.2.1.55 | BCPNCO_13905 | -
(S)-3-Hydroxybutanoyl-CoA hydro-lyase | (S)-3-Hydroxybutyryl-CoA <=> H2O + Crotonyl-CoA | cytosol | 4.2.1.55 | BCPNCO_13905 | -
rxn03874 | H2O + H+ + Crotonyl-CoA <=> 3-Hydroxybutanoyl-CoA | cytosol | 4.2.1.55 | BCPNCO_13905 | -
(S)-3-Hydroxybutanoyl-CoA:NADP+ oxidoreductase | 2 H+ + NADPH + Acetoacetyl-CoA => NADP + 3-Hydroxybutanoyl-CoA | cytosol | 1.1.1.157 | BCPNCO_13360 or BCPNCO_13885 or BCPNCO_18240 | -
3_Hydroxybutyryl_CoA_reductase | NAD + M_3_Hydroxybutyryl_CoA <=> 2 H+ + NADH + Acetoacetyl-CoA | cytosol | 1.1.1.36 | BCPNCO_13360 or BCPNCO_18240 | -
butanoyl-CoA:acetyl-CoA C-butanoyltransferase | Acetyl-CoA + Butyryl-CoA <=> CoA + 3-Oxohexanoyl-CoA | cytosol | 2.3.1.9, 2.3.1.16 | BCPNCO_14705 or BCPNCO_19510 | -
(3R)-3-Hydroxyacyl-CoA:NADP+ oxidoreductase | H+ + NADPH + 3-Oxohexanoyl-CoA <=> NADP + (R)-Hydroxyhexanoyl-CoA | cytosol | 1.1.1.36 | BCPNCO_13360 or BCPNCO_18240 | -
(3R)-3-Hydroxyacyl-CoA:NADP+ oxidoreductase | NADP + (R)-3-Hydroxyacyl-CoA <=> H+ + NADPH + 3-Oxoacyl-CoA | cytosol | 1.1.1.36 | BCPNCO_13360 or BCPNCO_18240 | -
(3R)-3-Hydroxyacyl-CoA:NADP+ oxidoreductase | H+ + NADPH + 3-Oxodecanoyl-CoA <=> NADP + (R)-Hydroxydecanoyl-CoA | cytosol | 1.1.1.36 | BCPNCO_13360 or BCPNCO_18240 | -
(R)-Hydroxyacyl-CoA:NADP oxidoreductase | H+ + NADPH + 3-Oxododecanoyl-CoA <=> NADP + (R)-3-Hydroxydodecanoyl-CoA | cytosol | 1.1.1.36 | BCPNCO_13360 or BCPNCO_18240 | -
(3R)-3-Hydroxyacyl-CoA:NADP+ oxidoreductase | H+ + NADPH + 3-Oxotetradecanoyl-CoA <=> NADP + (R)-3-hydroxytetradecanoyl-coa | cytosol | 1.1.1.36 | BCPNCO_13360 or BCPNCO_18240 | -
(3R)-3-Hydroxyacyl-CoA:NADP+ oxidoreductase | H+ + NADPH + 3-Oxooctanoyl-CoA <=> NADP + (R)-Hydroxyoctanoyl-CoA | cytosol | 1.1.1.36 | BCPNCO_13360 or BCPNCO_18240 | -

Genes: BCPNCO_14705, BCPNCO_19510, BCPNCO_13360, BCPNCO_18240, BCPNCO_13905, BCPNCO_13885